# Cardiolipin Biosynthesis CL(8:0/15:0/20:0/23:0) (SMP0310900)

Organism: Mus musculus
Category: Metabolite Pathway / Metabolic

## Reactions among these elements
1. Dihydroxyacetone phosphate + NADH => Glycerol 3-phosphate + NAD; catalysed by Glycerol-3-phosphate dehydrogenase [NAD(+)], cytoplasmic (Gpd1)
2. Octanoyl-CoA + Glycerol 3-phosphate => Coenzyme A + LysoPA(8:0/0:0); catalysed by Glycerol-3-phosphate acyltransferase (Gpam)
3. LysoPA(8:0/0:0) + Pentadecanoyl-CoA => Coenzyme A + PA(8:0/15:0); catalysed by 1-Acyl-sn-glycerol-3-phosphate acyltransferase epsilon

## Proteins
Glycerol-3-phosphate dehydrogenase [NAD(+)], cytoplasmic (Gpd1, P13707); Glycerol-3-phosphate dehydrogenase [NAD(+)], cytoplasmic (Gpd1, Q5DTS5); 1-Acyl-sn-glycerol-3-phosphate acyltransferase epsilon (Agpat5, Q9D1E8); 1-acyl-sn-glycerol-3-phosphate acyltransferase epsilon (Agpat5, Q8CGN6); Phosphatidate cytidylyltransferase 2 (Cds2, Q99L43); Phosphatidate cytidylyltransferase 2 (Cds2, Q6NSU1); CDP-diacylglycerol--glycerol-3-phosphate 3-phosphatidyltransferase, mitochondrial (Pgs1, Q8BHF7); CDP-diacylglycerol--glycerol-3-phosphate 3-phosphatidyltransferase, mitochondrial (Pgs1, Q8R4R7); Phosphatidylglycerophosphatase and protein-tyrosine phosphatase 1 (Ptpmt1, Q66GT5); Phosphatidylglycerophosphatase and protein-tyrosine phosphatase 1 (Ptpmt1, Q9D622); Glycerol-3-phosphate acyltransferase; Cardiolipin synthase

## Genes in the diagram
Gpam, Crls1

## Metabolites
Coenzyme A; Cytidine monophosphate; Cytidine triphosphate; Dihydroxyacetone phosphate; Glycerol 3-phosphate; Hydrogen Ion; LysoPA(8:0/0:0); NAD; NADH; Octanoyl-CoA; PA(8:0/15:0); Pentadecanoyl-CoA; PG(16:0/16:0); Phosphate; Pyrophosphate; Water

## Summary
Cardiolipin (CL) is an important component of the inner mitochondrial membrane where it constitutes about 20% of the total lipid composition. It is essential for the optimal function of numerous enzymes that are involved in mitochondrial energy metabolism (Wikipedia). Cardiolipin biosynthesis occurs mainly in the mitochondria, but there also exists an alternative synthesis route for CDP-diacylglycerol that takes place in the endoplasmic reticulum. This second route may supplement this pathway. All membrane-localized enzymes are coloured dark green in the image. First, dihydroxyacetone phosphate (or glycerone phosphate) from glycolysis is used by the cytosolic enzyme glycerol-3-phosphate dehydrogenase [NAD(+)] to synthesize sn-glycerol 3-phosphate. Second, the mitochondrial outer membrane enzyme glycerol-3-phosphate acyltransferase esterifies an acyl-group to the sn-1 position of sn-glycerol 3-phosphate to form 1-acyl-sn-glycerol 3-phosphate (lysophosphatidic acid or LPA). Third, the enzyme 1-acyl-sn-glycerol-3-phosphate acyltransferase converts LPA into phosphatidic acid (PA or 1,2-diacyl-sn-glycerol 3-phosphate) by esterifying an acyl-group to the sn-2 position of the glycerol backbone. PA is then transferred to the inner mitochondrial membrane to continue cardiolipin synthesis. Fourth, magnesium-dependent phosphatidate cytidylyltransferase catalyzes the conversion of PA into CDP-diacylglycerol. Fifth, CDP-diacylglycerol--glycerol-3-phosphate 3-phosphatidyltransferase synthesizes phosphatidylglycerophosphate (PGP). Sixth, phosphatidylglycerophosphatase and protein-tyrosine phosphatase dephosphorylates PGP to form phosphatidylglycerol (PG). Last, cardiolipin synthase catalyzes the synthesis of cardiolipin by transferring a phosphatidyl group from a second CDP-diacylglycerol to PG. It requires a divalent metal cation cofactor.

## References
PMID 3027100, PMID 3755721, PMID 3015943, PMID 1721057, PMID 16682971, PMID 16141072